One subsystem of Kluyvera_ascorbata_ATCC_33433 (opencobra/cobratoolbox), a genome-scale metabolic model of Kluyvera ascorbata ATCC 33433: 30 reactions and 23 genes.

- D-Arabinose 5-phosphate + H2O + Phosphoenolpyruvate ⇌ 3-Deoxy-D-manno-octulosonate 8-phosphate + phosphate in the cytosol. 3-deoxy-D-manno-octulosonic-acid 8-phosphate synthease, reversible, encoded by g.241367.CDS.674.
- H2O + 3-Deoxy-D-manno-octulosonate 8-phosphate → 3-Deoxy-D-manno-2-octulosonate + phosphate in the cytosol. 3-deoxy-manno-octulosonate-8-phosphatase (EC 3.1.3.45), encoded by g.241367.CDS.217.
- CTP + 3-Deoxy-D-manno-2-octulosonate → CMP-3-deoxy-D-manno-octulosonate + Diphosphate in the cytosol. 3-deoxy-manno-octulosonate cytidylyltransferase (EC 2.7.7.38), encoded by g.241367.CDS.1843 or g.241367.CDS.833.
- CMP-3-deoxy-D-manno-octulosonate + KDO-lipid IV(A) ⇌ CMP + H+ + KDO(2)-lipid IV(A) in the cytosol. 3-deoxy-D-manno-octulosonic acid transferase, encoded by g.241367.CDS.2648.
- Dodecanoyl-ACP (n-C12:0ACP) + KDO(2)-lipid IV(A) → acyl carrier protein + KDO(2)-lipid IV(A) with laurate in the cytosol. Endotoxin Synthesis (lauroyl transferase) (EC 2.3.1.241), encoded by g.241367.CDS.4120 or g.241367.CDS.659.
- KDO(2)-lipid IV(A) with laurate + Myristoyl-ACP (n-C14:0ACP) → acyl carrier protein + KDO(2)-lipid (A) in the cytosol. Endotoxin Synthesis (myristoyl transferase) (EC 2.3.1.243), encoded by g.241367.CDS.737.
- ADP-L-glycero-D-manno-heptose + KDO(2)-lipid (A) → ADP + H+ + heptosyl-kdo2-lipidA in the cytosol. heptosyltransferase I (LPS core synthesis) (EC 2.4), encoded by g.241367.CDS.2884.
- ADP-L-glycero-D-manno-heptose + heptosyl-kdo2-lipidA → ADP + H+ + heptosyl-heptosyl-kdo2-lipidA in the cytosol. heptosyltransferase II (LPS core synthesis) (EC 2), encoded by g.241367.CDS.2228 or g.241367.CDS.2776 or g.241367.CDS.2375.
- ATP + heptosyl-heptosyl-kdo2-lipidA → ADP + H+ + phospho-heptosyl-heptosyl-kdo2-lipidA in the cytosol. LPS heptose kinase I (LPS core synthesis), encoded by g.241367.CDS.2026.
- ADP-L-glycero-D-manno-heptose + phospho-heptosyl-heptosyl-kdo2-lipidA → ADP + H+ + heptosyl-phospho-heptosyl-heptosyl-kdo2-lipidA in the cytosol. heptosyltransferase III (LPS core synthesis), encoded by g.241367.CDS.2793.
- ATP + heptosyl-phospho-heptosyl-heptosyl-kdo2-lipidA → ADP + H+ + phospho-heptosyl-phospho-heptosyl-heptosyl-kdo2-lipidA in the cytosol. LPS heptose kinase II (LPS core synthesis), encoded by g.241367.CDS.2774.
- CMP-3-deoxy-D-manno-octulosonate + phospho-heptosyl-phospho-heptosyl-heptosyl-kdo2-lipidA → CMP + H+ + kdo-phospho-heptosyl-phospho-heptosyl-heptosyl-kdo2-lipidA in the cytosol. 3-deoxy-D-manno-octulosonic acid transferase III (LPS core biosynthesis), encoded by unknown gene.
- dTDP-L-rhamnose + kdo-phospho-heptosyl-phospho-heptosyl-heptosyl-kdo2-lipidA → dTDP + H+ + inner core oligosaccharide lipid A (E coli) in the cytosol. rhamnosyltransferase I (LPS core biosynthesis), encoded by unknown gene.
- inner core oligosaccharide lipid A (E coli) + UDPglucose → glucosyl-inner core oligosaccharide lipid A + H+ + UDP in the cytosol. glucosyltransferase I (LPS core synthesis), encoded by g.241367.CDS.2422.
- glucosyl-inner core oligosaccharide lipid A + UDPglucose → galactosyl-glucosyl-inner core oligosaccharide lipid A + H+ + UDP in the cytosol. galactosyltransferase I (LPS core synthesis), encoded by unknown gene.
- galactosyl-glucosyl-inner core oligosaccharide lipid A + UDPglucose → glucosyl-galactosyl-glucosyl-inner core oligosaccharide lipid A + H+ + UDP in the cytosol. glucosyltransferase II (LPS core synthesis), encoded by unknown gene.
- glucosyl-galactosyl-glucosyl-inner core oligosaccharide lipid A + UDPglucose → glucosyl-glucosyl-galactosyl-glucosyl-inner core oligosaccharide lipid A + H+ + UDP in the cytosol. glucosyltransferase III (LPS core synthesis), encoded by unknown gene.
- ADP-L-glycero-D-manno-heptose + glucosyl-glucosyl-galactosyl-glucosyl-inner core oligosaccharide lipid A → ADP + core oligosaccharide lipid A + H+ in the cytosol. heptosyltransferase IV (LPS core synthesis) (EC 2.4.1.56), encoded by unknown gene.
- CMP-3-deoxy-D-manno-octulosonate + 2,3,23-Tetrakis(beta-hydroxymyristoyl)-D-glucosaminyl-1,6-beta-D-glucosamine 1,4-bisphosphate → CMP + H+ + KDO-lipid IV(A) in the cytosol. 3-deoxy-D-manno-octulosonic acid transferase (EC 2.4.99.12), encoded by g.241367.CDS.2648.
- Sedoheptulose 7-phosphate ⇌ D-Glycero-D-manno-heptose 7-phosphate in the cytosol. sedoheptulose 7-phosphate isomerase (reversible), encoded by unknown gene.
- ATP + D-Glycero-D-manno-heptose 7-phosphate → ADP + D-Glycero-D-manno-heptose 1,7-bisphosphate + H+ in the cytosol. D-glycero-D-manno-heptose 7-phosphate kinase, encoded by unknown gene.
- D-Glycero-D-manno-heptose 1,7-bisphosphate + H2O → D-Glycero-D-manno-heptose 1-phosphate + phosphate in the cytosol. D-glycero-D-manno-heptose 1,7-bisphosphate phosphatase, encoded by g.241367.CDS.601.
- ATP + D-Glycero-D-manno-heptose 1-phosphate + H+ → ADP-D-glycero-D-manno-heptose + Diphosphate in the cytosol. D-glycero-D-manno-hepose 1-phosphate adenyltransferase (EC 2.7.7.70), encoded by unknown gene.
- ADP-D-glycero-D-manno-heptose → ADP-L-glycero-D-manno-heptose in the cytosol. ADP-D-glycero-D-manno-heptose epimerase (EC 5.1.3.20), encoded by g.241367.CDS.2730.
- dTDP-4-dehydro-6-deoxy-L-mannose(2-) + H+ + NADPH ⇌ dTDP-L-rhamnose + NADP+ in the cytosol. dTDP-4-dehydrorhamnose reductase, reversible, encoded by unknown gene.
- H2O + UDP-3-O-(3-hydroxytetradecanoyl)-N-acetylglucosamine → acetate + UDP-3-O-(3-hydroxytetradecanoyl)-D-glucosamine in the cytosol. UDP-3-O-acetylglucosamine deacetylase (EC 3.5.1.108), encoded by g.241367.CDS.1428.
- (R)-3-Hydroxytetradecanoyl-[acyl-carrier protein] + UDP-3-O-(3-hydroxytetradecanoyl)-D-glucosamine → acyl carrier protein + H+ + UDP-2,3-bis(3-hydroxytetradecanoyl)glucosamine in the cytosol. UDP-3-O-(3-hydroxymyristoyl)glucosamine acyltransferase (EC 2.3.1.191), encoded by g.241367.CDS.503.
- 2,3-Bis(3-hydroxytetradecanoyl)-beta-D-glucosaminyl 1-phosphate + UDP-2,3-bis(3-hydroxytetradecanoyl)glucosamine → H+ + Lipid A Disaccharide + UDP in the cytosol. Lipid A disaccaride synthase (EC 2.4.1.182), encoded by g.241367.CDS.723.
- ATP + Lipid A Disaccharide → ADP + H+ + 2,3,23-Tetrakis(beta-hydroxymyristoyl)-D-glucosaminyl-1,6-beta-D-glucosamine 1,4-bisphosphate in the cytosol. Tetraacyldisaccharide 4kinase (EC 2.7.1.130), encoded by g.241367.CDS.1577.
- H2O + UDP-2,3-bis(3-hydroxytetradecanoyl)glucosamine → 2 H+ + 2,3-Bis(3-hydroxytetradecanoyl)-beta-D-glucosaminyl 1-phosphate + UMP in the cytosol. UDP-sugar hydrolase (EC 3.6.1.54), encoded by g.241367.CDS.193.

Subsystem: Lipopolysaccharide biosynthesis